D-Arginine and D-ornithine metabolism in [Eubacterium] sp. CAG:251 / [Clostridium] sp. A254.MGS-251 (metagenomic species pangenome msp_0277)
Subsystem of Gut microbiome atlas model msp_0277, a genome-scale metabolic model of [Eubacterium] sp. CAG:251 / [Clostridium] sp. A254.MGS-251 (metagenomic species pangenome msp_0277). It holds 3 reactions.
The model file names no subsystems; reactions are grouped by the subsystem or pathway that their identifiers have in BiGG, VMH, KEGG or MetaCyc, so a group may be only a fragment of its pathway.

1. D-threo-2,4-diaminopentanoate:NADP+ oxidoreductase(phosphorylating) (rxn02931), EC 1.2.1.12, 1.4.1.12
   H2O + NADP + 2,4-Diaminopentanoate ⇌ NADPH + NH3 + H+ + 2-Amino-4-oxopentanoate  (cytosol)

2. D-Ornithine:2-oxoglutarate aminotransferase (rxn06168), EC 2.6.1.21
   D-Ornithine + 2-Oxo acid ⇌ H+ + 2-Oxo-5-aminovalerate + D-Amino acid  (cytosol)

3. D-Arginine:2-oxoglutarate aminotransferase (rxn06281), EC 2.6.1.21
   D-Arginine + 2-Oxo acid ⇌ H+ + 2-Oxo-5-guanidinopentanoate + D-Amino acid  (cytosol)